Tryptophan metabolism in Agrobacterium vitis (strain S4 / ATCC BAA-846)
Subsystem of Path2Models BMID000000141684, a genome-scale metabolic model of Agrobacterium vitis (strain S4 / ATCC BAA-846). It holds 18 reactions and 31 genes.
The model assigns no subsystems; reactions are grouped by the KEGG pathway of their KEGG reaction, so a group may be only a fragment of its pathway. Arrows are two-way because the pipeline did not curate directions.

1. (S)-3-Hydroxybutanoyl-CoA hydro-lyase (MNXR1863_i), EC 4.2.1.-, 4.2.1.116, 4.2.1.17, 4.2.1.55
   H2O + crotonoyl-CoA(4-) <-> (S)-3-hydroxybutanoyl-CoA(4-)  (intracellular)
   Genes: Avi_0597 or MetaCyc_GH2Y_4925_MONOMER or MetaCyc_GH2Y_472_MONOMER or MetaCyc_GH2Y_756_MONOMER or MetaCyc_GH2Y_1908_MONOMER

2. (S)-3-Hydroxybutanoyl-CoA:NAD+ oxidoreductase (MNXR2899_i), EC 1.1.1.157, 1.1.1.211, 1.1.1.35
   H(+) + NADH(2-) + acetoacetyl-CoA(4-) <-> (S)-3-hydroxybutanoyl-CoA(4-) + NAD(+)  (intracellular)
   Genes: Avi_0597 or Avi_4015

3. 2-oxoadipate dehydrogenase complex (MNXR103_i), EC 1.2.1.52, 1.2.4.2, 1.8.1.4, 2.3.1.61
   CoA + 2-oxoadipate(2-) + NAD(+) <-> NADH(2-) + CO(2) + glutaryl-CoA(5-)  (intracellular)
   Genes: Avi_4122

4. Glutaryl-CoA:(acceptor) 2,3-oxidoreductase (decarboxylating) (MNXR58248_i), EC 1.3.8.6, 1.3.99.7
   CO(2) + crotonoyl-CoA(4-) + a reduced electron-transfer flavoprotein <-> Electron-transferring flavoprotein + glutaryl-CoA(5-)  (intracellular)
   Genes: Avi_5908

5. L-tryptophan:oxygen 2-oxidoreductase (decarboxylating) (MNXR7538_i), EC 1.13.12.3
   dioxygen + L-tryptophan zwitterion <-> CO(2) + H2O + indole-3-acetamide  (intracellular)
   Genes: Avi_8288 or MetaCyc_GH2Y_5133_MONOMER

6. Indole-3-acetamide amidohydrolase (MNXR55042_i), EC 3.5.1.4
   H2O + indole-3-acetamide <-> NH4(+) + indole-3-acetate  (intracellular)
   Genes: Avi_5271 or Avi_7092 or MetaCyc_GH2Y_4467_MONOMER or MetaCyc_GH2Y_4878_MONOMER or MetaCyc_GH2Y_3849_MONOMER

7. Indole-3-acetaldehyde:NAD+ oxidoreductase (MNXR654_i), EC 1.2.1.3
   H2O + indole-3-acetaldehyde + NAD(+) <-> 2 H(+) + NADH(2-) + indole-3-acetate  (intracellular)
   Genes: Avi_3181 or Avi_3559 or Avi_5334 or Avi_5673 or Avi_5719 or Avi_6088 or Avi_8188

8. 5-Hydroxyindoleacetaldehyde:NAD+ oxidoreductase (MNXR275_i), EC 1.2.1.3
   2 H(+) + NADH(2-) + (5-hydroxyindol-3-yl)acetate <-> (5-hydroxyindol-3-yl)acetaldehyde + H2O + NAD(+)  (intracellular)
   Genes: Avi_3181 or Avi_3559 or Avi_5334 or Avi_5673 or Avi_5719 or Avi_6088 or Avi_8188

9. 5-Hydroxytryptamine:oxygen oxidoreductase(deaminating)(flavin-containing) (MNXR276_i), EC 1.4.3.21, 1.4.3.22, 1.4.3.4
   H(+) + H2O + serotonin + dioxygen <-> H(+) + (5-hydroxyindol-3-yl)acetaldehyde + NH4(+) + hydrogen peroxide  (intracellular)
   Genes: Avi_2873 or MetaCyc_GH2Y_80_MONOMER or MetaCyc_GH2Y_2159_MONOMER

10. 5-hydroxyindoleacetaldehyde:oxygen oxidoreductase (MNXR274_i), EC 1.2.3.1
   H(+) + (5-hydroxyindol-3-yl)acetate + hydrogen peroxide <-> (5-hydroxyindol-3-yl)acetaldehyde + H2O + dioxygen  (intracellular)
   Genes: Avi_3181 or Avi_3559 or Avi_5334 or Avi_5673 or Avi_5719 or Avi_6088 or Avi_8188

11. R02670 (MNXR46091_i), EC 1.11.1.21, 1.11.1.6
   2 H(+) + 2 hydrogen peroxide + 2 superoxide + Cinnavalininate <-> 2 3-hydroxyanthranilate + 4 dioxygen  (intracellular)
   Genes: Avi_5326 or Avi_5190

12. 5-Hydroxykynurenamine:oxygen oxidoreductase(deaminating)(flavin-containing) (MNXR280_i), EC 1.4.3.4
   H2O + 5-hydroxykynurenamine + dioxygen <-> NH4(+) + H2O + hydrogen peroxide + quinoline-4,6-diol  (intracellular)
   Genes: Avi_2873

13. 3-Hydroxykynurenamine:oxygen oxidoreductase(deaminating)(flavin-containing) (MNXR54910_i), EC 1.4.3.4
   dioxygen + 3-Hydroxykynurenamine <-> NH4(+) + hydrogen peroxide + quinoline-4,8-diol  (intracellular)
   Genes: Avi_2873

14. Tryptamine:oxygen oxidoreductase(deaminating) (MNXR5148_i), EC 1.4.3.21, 1.4.3.22, 1.4.3.4
   H(+) + H2O + dioxygen + tryptaminium <-> H(+) + NH4(+) + hydrogen peroxide + indole-3-acetaldehyde  (intracellular)
   Genes: Avi_2873 or MetaCyc_GH2Y_80_MONOMER or MetaCyc_GH2Y_2159_MONOMER

15. Indole-3-acetamide hydro-lyase (MNXR15529_i), EC 4.2.1.84
   indole-3-acetamide <-> indole-3-acetonitrile + H2O  (intracellular)

16. Acetyl-CoA:acetyl-CoA C-acetyltransferase (MNXR341_i), EC 2.3.1.16, 2.3.1.9
   CoA + acetoacetyl-CoA(4-) <-> 2 acetyl-CoA(4-)  (intracellular)
   Genes: Avi_0598 or Avi_4344 or Avi_7411

17. L-Tryptophan:2-oxoglutarate aminotransferase (MNXR32513_i), EC 2.6.1.27
   2-oxoglutarate + L-tryptophan zwitterion <-> 3-(indol-3-yl)pyruvate + L-glutamate  (intracellular)
   Genes: MetaCyc_GH2Y_4796_MONOMER

18. R04293 (MNXR4558_i)
   H2O + quinolinate(2-) <-> cis,cis-2-amino-3-(3-oxoprop-1-enyl)but-2-enedioate  (intracellular)

Genes: Avi_0597, Avi_4015, MetaCyc_GH2Y_4925_MONOMER, MetaCyc_GH2Y_472_MONOMER, MetaCyc_GH2Y_756_MONOMER, MetaCyc_GH2Y_1908_MONOMER, Avi_0598, Avi_4344, Avi_7411, Avi_5908, Avi_5326, Avi_5190, Avi_2873, Avi_4122, Avi_8288, MetaCyc_GH2Y_5133_MONOMER, MetaCyc_GH2Y_80_MONOMER, MetaCyc_GH2Y_2159_MONOMER, Avi_3181, Avi_3559, Avi_5334, Avi_5673, Avi_5719, Avi_6088, Avi_8188, Avi_5271, Avi_7092, MetaCyc_GH2Y_4467_MONOMER, MetaCyc_GH2Y_4878_MONOMER, MetaCyc_GH2Y_3849_MONOMER, MetaCyc_GH2Y_4796_MONOMER